L-citrulline biosynthesis in an organism or community that the file does not name
Subsystem of filtered-Reactions.tbl (DriesClose/Validation-PaRMMoSaHN), a genome-scale metabolic model of an organism or community that the file does not name. It holds 6 reactions and 7 genes.

1. L-Glutamine amidohydrolase (rxn00189_c0), EC 3.5.1.38, 3.5.1.2
   H2O + L-Glutamine → L-Glutamate + NH3  (cytosol)
   Genes: MAHDIM_06835 and MAHDIM_08320

2. ATP:L-glutamate 5-phosphotransferase (rxn00179_c0), EC 2.7.2.11
   ATP + L-Glutamate ⇌ ADP + L-Glutamyl 5-phosphate  (cytosol)
   Genes: MAHDIM_09070

3. L-glutamate-5-semialdehyde:NADP+ 5-oxidoreductase (phosphorylating) (rxn02373_c0), EC 1.2.1.41
   H+ + NADPH + L-Glutamyl 5-phosphate → Phosphate + NADP + L-Glutamate5-semialdehyde  (cytosol)
   Genes: MAHDIM_09065

4. Carbamoyl-phosphate:L-ornithine carbamoyltransferase (rxn01019_c0), EC 2.1.3.3
   Carbamoylphosphate + Ornithine → Phosphate + H+ + Citrulline  (cytosol)
   Genes: MAHDIM_04755 or MAHDIM_09605 or MAHDIM_11700

5. D-Glutamine amidohydrolase (rxn01153_c0), EC 3.5.1.38, 3.5.1.2
   H2O + D-Glutamine → NH3 + D-Glutamate  (cytosol)
   Genes: MAHDIM_06835 and MAHDIM_08320

6. (S)-4-Amino-5-oxopentanoate:NADP+ 5-oxidoreductase (rxn02990_c0), EC 1.2.1.41
   NADPH + L-Glutamyl 1-phosphate → Phosphate + NADP + L-Glutamate1-semialdehyde  (cytosol)
   Genes: MAHDIM_09065

Genes: MAHDIM_09070, MAHDIM_06835, MAHDIM_08320, MAHDIM_04755, MAHDIM_09605, MAHDIM_11700, MAHDIM_09065